Valine, leucine, and isoleucine metabolism in Enterococcus faecalis D1
Subsystem of AGORA2 Enterococcus faecalis D1, a genome-scale metabolic model of Enterococcus faecalis D1, version 2.01. It holds 16 reactions and 8 genes.

1. (S)-2-methylbutanoyl-CoA:enzyme N6-(dihydrolipoyl)lysine S-(2-methylbutanoyl)transferase (2MEBCOADH), EC 2.3.1.168
   2-methylbutanoyl-CoA(4-) + dihydrolipoamide <=> S-(2-Methylbutanoyl)-dihydrolipoamide + CoA  (cytosol)
   Genes: WU9_RS11010

2. 3-methylbutanoyl-CoA:enzyme N6-(dihydrolipoyl)lysine (3MEBCOADH), EC 2.3.1.168
   dihydrolipoamide + Isovaleryl-CoA <=> S-(2-Methylbutanoyl)-dihydrolipoamide + CoA  (cytosol)
   Genes: WU9_RS11010

3. LPAMMBT2, EC 1.2.4.4
   2-Methyl-1-hydroxybutyl-TPP + lipoamide <=> S-(2-Methylbutanoyl)-dihydrolipoamide + Thiamine diphosphate  (cytosol)
   Genes: WU9_RS11020 and WU9_RS11015

4. Branched-chain alpha-keto acid dehydrogenase, E1 component, beta subunit (EC 1.2.4.4) (3MOBDC2)
   3-methyl-2-oxobutanoate + H+ + Thiamine diphosphate => 2-Methyl-1-hydroxypropyl-TPP + CO2  (cytosol)
   Genes: WU9_RS11020 and WU9_RS11015

5. LPAMMPT, EC 1.2.4.4
   2-Methyl-1-hydroxypropyl-TPP + lipoamide <=> S-(2-Methylpropanoyl)-dihydrolipoamide + Thiamine diphosphate  (cytosol)
   Genes: WU9_RS11020 and WU9_RS11015

6. 2-methylpropanoyl-coa[c]:enzyme N6-(dihydrolipoyl)lysine (DHLCOALT), EC 2.3.1.168
   dihydrolipoamide + isobutyryl-CoA(4-) <=> S-(2-Methylpropanoyl)-dihydrolipoamide + CoA  (cytosol)
   Genes: WU9_RS11010

7. 3 methyl 2 oxopentanoate decarboxylase (3MOPDC2), EC 1.2.4.4
   3-methyl-2-oxopentanoate + H+ + Thiamine diphosphate => 2-Methyl-1-hydroxybutyl-TPP + CO2  (cytosol)
   Genes: WU9_RS11015 and WU9_RS11020

8. 4-methyl-2-oxopentanoate decarboxylase (4MOPDC2), EC 1.2.4.4
   4-methyl-2-oxopentanoate + H+ + Thiamine diphosphate => 3-Methyl-1-hydroxybutyl-TPP + CO2  (cytosol)
   Genes: WU9_RS11020 and WU9_RS11015

9. LPAMMBT, EC 1.2.4.4
   3-Methyl-1-hydroxybutyl-TPP + lipoamide <=> S-(3-Methylbutanoyl)-dihydrolipoamide + Thiamine diphosphate  (cytosol)
   Genes: WU9_RS11015 and WU9_RS11020

10. pyruvatethiamin diphosphate acetaldehydetransferase (ACLS_a), EC 2.2.1.6
   H+ + Pyruvate + Thiamine diphosphate => CO2 + Hydroxy ethyl Thiamin diphosphate  (cytosol)
   Genes: WU9_RS09130 or (WU9_RS09875 and WU9_RS09880)

11. Lipoamide synthase (LPAMS), EC 1.2.4.1
   S-Acetyldihydrolipoamide + Thiamine diphosphate => Hydroxy ethyl Thiamin diphosphate + lipoamide  (cytosol)
   Genes: WU9_RS09875 and WU9_RS09880

12. Isoleucine Transaminase (ILETA), EC 2.6.1.42
   2-Oxoglutarate + L-isoleucine <=> 3-methyl-2-oxopentanoate + L-glutamate  (cytosol)
   Genes: 1169247.3.1634_18.peg

13. Leucine Transaminase (LEUTA), EC 2.6.1.42, 2.6.1.6, 2.6.1.67
   2-Oxoglutarate + L-leucine <=> 4-methyl-2-oxopentanoate + L-glutamate  (cytosol)
   Genes: 1169247.3.1634_18.peg

14. Valine Transaminase (VALTA), EC 2.6.1.42, 2.6.1.6
   2-Oxoglutarate + L-valine <=> 3-methyl-2-oxobutanoate + L-glutamate  (cytosol)
   Genes: 1169247.3.1634_18.peg

15. methylmalonate-semialdehyde dehydrogenase (MMSAD1), EC 1.2.1.27
   2-methyl-3-oxopropanoate + CoA + NAD+ => CO2 + NADH + Propanoyl-CoA  (cytosol)
   Genes: WU9_RS13345

16. methylmalonate-semialdehyde dehydrogenase (malonic semialdehyde) (MMSAD3), EC 1.2.1.27
   CoA + 3-oxopropanoate + NAD+ => Acetyl-CoA + CO2 + NADH  (cytosol)
   Genes: WU9_RS13345

Genes: WU9_RS11010, WU9_RS11020, WU9_RS11015, WU9_RS09130, WU9_RS09875, WU9_RS09880, 1169247.3.1634_18.peg, WU9_RS13345